One subsystem of Path2Models BMID000000142630, a genome-scale metabolic model of Bacillus subtilis subsp. natto (strain BEST195): 3 reactions and 1 gene.
The model assigns no subsystems; reactions are grouped by the KEGG pathway of their KEGG reaction, so a group may be only a fragment of its pathway. Arrows are two-way because the pipeline did not curate directions.

1. Geranylgeranyl-diphosphate:geranylgeranyl-diphosphate geranylgeranyltransferase, EC 2.5.1.32, 2.5.1.99
   2 Geranylgeranyl diphosphate ⇌ diphosphate(3-) + (1R,2R,3R)-prephytoene diphosphate  (intracellular)
   Genes: BSNT_01842

2. prephytoene diphosphate:geranylgeranyl-diphosphate geranylgeranyltransferase, EC 2.5.1.32
   diphosphate(3-) + 15-cis-phytoene ⇌ (1R,2R,3R)-prephytoene diphosphate  (intracellular)
   Genes: BSNT_01842

3. prephytoene diphosphate:geranylgeranyl-diphosphate geranylgeranyltransferase, EC 2.5.1.32, 2.5.1.99
   diphosphate(3-) + all-trans-phytoene ⇌ (1R,2R,3R)-prephytoene diphosphate  (intracellular)
   Genes: BSNT_01842

Subsystem: Carotenoid biosynthesis